Fructose and mannose metabolism - Vibrio cholerae O27 10432-62
KEGG pathway vcz00051
Organism: Vibrio cholerae O27 10432-62 (Prokaryotes > Bacteria > other Gammaproteobacteria > Vibrio)
Genes are placed on KEGG's reference pathway by orthology. The organism may not use every step.
Class: Metabolism > Carbohydrate metabolism

Reactions:
* D-Mannose 6-phosphate <=> D-Mannose 1-phosphate (R01818, EC 5.4.2.8). Catalysed by phosphomannomutase: VAB027_1090.
* D-Fructose => D-Fructose 6-phosphate. ATP + D-Fructose <=> ADP + D-Fructose 6-phosphate (R00760, EC 2.7.1.4). Catalysed by fructokinase: VAB027_510.
* D-Fructose 6-phosphate => D-Fructose 1,6-bisphosphate. ATP + D-Fructose 6-phosphate <=> ADP + D-Fructose 1,6-bisphosphate (R00756, EC 2.7.1.11). Catalysed by 6-phosphofructokinase 1: pfkA (VAB027_207).
* D-Fructose 1,6-bisphosphate => D-Fructose 6-phosphate. D-Fructose 1,6-bisphosphate + H2O <=> D-Fructose 6-phosphate + Orthophosphate (R00762, EC 3.1.3.11). Catalysed by fructose-1,6-bisphosphatase I: VAB027_1324.
* D-Fructose 1,6-bisphosphate <=> D-Glyceraldehyde 3-phosphate. D-Fructose 1,6-bisphosphate <=> Glycerone phosphate + D-Glyceraldehyde 3-phosphate (R01068, EC 4.1.2.13). Catalysed by fructose-bisphosphate aldolase, class II: fbaA (VAB027_3345).
* D-Glyceraldehyde 3-phosphate <=> Glycerone phosphate (R01015, EC 5.3.1.1). Catalysed by triosephosphate isomerase (TIM): tpiA (VAB027_225).
* D-Fructose 1-phosphate <=> Glycerone phosphate + D-Glyceraldehyde (R02568, EC 4.1.2.13). Catalysed by fructose-bisphosphate aldolase, class II: fbaA.
* D-Fructose 1-phosphate => D-Fructose 1,6-bisphosphate. ATP + D-Fructose 1-phosphate <=> ADP + D-Fructose 1,6-bisphosphate (R13203, EC 2.7.1.56). Catalysed by 1-phosphofructokinase: pfkB (VAB027_642).
* D-Fructose => D-Fructose 1-phosphate. Protein N(pi)-phospho-L-histidine + D-Fructose <=> Protein histidine + D-Fructose 1-phosphate (R03232, EC 2.7.1.202). Catalysed by fructose PTS system EIIBC or EIIC component: VAB027_643.
* D-Mannitol 1-phosphate <=> D-Fructose 6-phosphate. D-Mannitol 1-phosphate + NAD+ <=> D-Fructose 6-phosphate + NADH + H+ (R00758, EC 1.1.1.17). Catalysed by mannitol-1-phosphate 5-dehydrogenase: VAB027_1088.
* Mannitol => D-Mannitol 1-phosphate. Protein N(pi)-phospho-L-histidine + Mannitol <=> Protein histidine + D-Mannitol 1-phosphate (R02704, EC 2.7.1.197). Catalysed by mannitol PTS system EIICBA or EIICB component: mtlA (VAB027_1089).
